AGORA2 Staphylococcus aureus subsp aureus CIG1233: Glutamate metabolism
Organism: Staphylococcus aureus subsp aureus CIG1233
7 reactions and 8 genes.

- 1-Pyrroline-5-carboxylate + 2 H2O + NAD+ -> L-glutamate + H+ + NADH in the cytosol. 1-pyrroline-5-carboxylate dehydrogenase (EC 1.5.1.12), encoded by DH53_RS05700. MetaNetX MNXR69619.
- ATP + L-glutamate + Ammonium -> ADP + L-glutamine + H+ + phosphate in the cytosol. Glutamine Synthetase (EC 6.3.1.2), encoded by 931447.3.1840_18.peg. Rhea 16172; KEGG R00253; MetaNetX MNXR100024.
- 2 L-glutamate + NADP+ <-> 2-Oxoglutarate + L-glutamine + H+ + NADPH in the cytosol. L-Glutamate:NADP+ oxidoreductase (transaminating) (EC 1.4.1.13), encoded by DH53_RS09060 and DH53_RS09055. MetaNetX MNXR31609.
- 2-Oxoglutarate + D-alanine <-> D-Glutamate + Pyruvate in the cytosol. D-alanine transaminase (EC 2.6.1.21), encoded by DH53_RS16110. MetaNetX MNXR629.
- D-Glutamate <-> L-glutamate in the cytosol. glutamate racemase (EC 5.1.1.3), encoded by 931447.3.1680.peg. MetaNetX MNXR31606.
- 2-Oxoglutarate + L-glutamine + H+ + NADH -> 2 L-glutamate + NAD+ in the cytosol. glutamate synthase (NADH2) (EC 1.4.1.13), encoded by 931447.3.1048_1.peg or 931447.3.1049_2.peg. MetaNetX MNXR31608.
- L-Glutamate 5-semialdehyde + H2O + NAD+ -> L-glutamate + 2 H+ + NADH in the cytosol. 1-pyrroline-5-carboxylate dehydrogenase (EC 1.5.1.12), encoded by DH53_RS05700. MetaNetX MNXR32297.

Genes: DH53_RS16110, 931447.3.1840_18.peg, DH53_RS09060, DH53_RS09055, 931447.3.1680.peg, 931447.3.1048_1.peg, 931447.3.1049_2.peg, DH53_RS05700